KBase model GCF_000445425.4: Alanine, aspartate and glutamate metabolism
Organism: Borrelia miyamotoi LB-2001
6 reactions and 1 gene.
The model file names no subsystems; reactions are grouped by the subsystem or pathway that their identifiers have in BiGG, VMH, KEGG or MetaCyc, so a group may be only a fragment of its pathway.

reaction | equation | compartment | EC | gene rule | PMID
rxn00189_c0: L-Glutamine amidohydrolase | H2O + L-Glutamine => NH3 + L-Glutamate | cytosol | 3.5.1.2, 3.5.1.38, 6.3.5.4 | I871_RS02560 | -
rxn00194_c0: L-glutamate 1-carboxy-lyase (4-aminobutanoate-forming) | L-Glutamate + H+ => CO2 + GABA | cytosol | 4.1.1.15 | - | -
rxn00503_c0: (S)-1-pyrroline-5-carboxylate:NAD+ oxidoreductase | NADH + L-Glutamate + H+ => 2 H2O + NAD + 1-Pyrroline-5-carboxylate | cytosol | 1.5.1.12 | - | -
rxn00279_c0: L-aspartate 4-carboxy-lyase (L-alanine-forming) | CO2 + L-Alanine => L-Aspartate + H+ | cytosol | 4.1.1.12 | - | -
rxn00340_c0: L-Aspartate:ammonia ligase (AMP-forming) | ATP + NH3 + L-Aspartate => PPi + AMP + 2 H+ + L-Asparagine | cytosol | 6.3.1.1, 6.3.5.4 | - | -
rxn00182_c0: L-Glutamate:NAD+ oxidoreductase (deaminating) | NADH + NH3 + 2-Oxoglutarate + H+ => H2O + NAD + L-Glutamate | cytosol | 1.4.1.2, 1.4.1.3, 1.4.1.4 | - | -